Fluorobenzoate degradation in Amycolatopsis mediterranei S699
Subsystem of Path2Models BMID000000142473, a genome-scale metabolic model of Amycolatopsis mediterranei S699. It holds 3 reactions and 6 genes.
The model assigns no subsystems; reactions are grouped by the KEGG pathway of their KEGG reaction, so a group may be only a fragment of its pathway. Arrows are two-way because the pipeline did not curate directions.

- H2O + 5-Fluoromuconolactone ⇌ 2 H(+) + maleylacetate + fluoride in the intracellular. 5-fluoromuconolactone lactonohydrolase (EC 3.1.1.45), encoded by AMES_0268 or AMES_4597 or AMES_4950 or AMES_6895 or AMES_9023.
- H2O + 4-Fluoromuconolactone ⇌ 2 H(+) + maleylacetate + fluoride in the intracellular. 4-fluoromuconolactone lactonohydrolase (EC 3.1.1.45), encoded by AMES_0268 or AMES_4597 or AMES_4950 or AMES_6895 or AMES_9023.
- H(+) + 3-Fluoro-cis,cis-muconate ⇌ 4-Fluoromuconolactone in the intracellular. 4-fluoromuconolactone lyase (decyclizing) (EC 5.5.1.1), encoded by AMES_5011.

Genes: AMES_0268, AMES_4597, AMES_4950, AMES_6895, AMES_9023, AMES_5011